MetaCyc:L-Ndelta-acetylornithine biosynthesis in Arabidopsis thaliana
Subsystem of Model Exported from COBRA Toolbox (emilpaulitz/PCM), a genome-scale metabolic model of Arabidopsis thaliana. It holds 3 reactions and 4 genes.

- L-glutamic ⇌ H2O, water + H+, proton + (S)-1-pyrroline-5-carboxylate in the chloroplast. (spontaneous), no gene assigned. Rhea 28234, 28235; KEGG R03314; MetaNetX MNXR153703.
- H2O, water + L-Arginine ⇌ L-Ornithine + Urea in the chloroplast. L-arginine amidinohydrolase (EC 3.5.3.1), encoded by ARGAH2. Rhea 20569, 20570; KEGG R00551; MetaNetX MNXR95945. Imported from aragem model, gpr from Uniprot
- alpha-Ketoglutarate, 2-Oxoglutarate + L-Ornithine + H+, proton ⇌ Glutamate + L-glutamic in the chloroplast. L-ornithine:2-oxo-acid aminotransferase (EC 2.6.1.13), encoded by GRMZM2G119583_T02.CDS or GRMZM2G119583_T01.CDS or GRMZM2G005973_T01.CDS. Rhea 25160, 25161; KEGG R00667; MetaNetX MNXR102220. Evidence and GPR from Uniprot or BRENDA

Genes: ARGAH2, GRMZM2G119583_T02.CDS, GRMZM2G119583_T01.CDS, GRMZM2G005973_T01.CDS